Model Exported from COBRA Toolbox (emilpaulitz/PCM): ABA precursors
Organism: Arabidopsis thaliana
5 reactions and 9 genes.

1. violaxanthin-neoxanthin isomerase (epoxide-opening), EC 5.3.99.9
   Violaxanthin <=> neoxanthin  (chloroplast)

2. rxn04758, EC 1.14.15.24
   neoxanthin <=> 9'-cis-Neoxanthin  (chloroplast)
   Genes: lcl_JACEGQ020000001.1_prot_KAH8522019.1_3987 or lcl_JACEGQ020000004.1_prot_KAH8511531.1_1706 or lcl_JACEGQ020000017.1_prot_KAH8483036.1_114 or lcl_JACEGQ020000017.1_prot_KAH8483037.1_115 or lcl_JACEGQ020000017.1_prot_KAH8483038.1_116 or lcl_JACEGQ020000017.1_prot_KAH8483039.1_117 or lcl_JACEGQ020000017.1_prot_KAH8483041.1_118

3. 9'-cis-Neoxanthin:9-cis-epoxycarotenoid dioxygenase, EC 1.13.11.51
   O2, oxygen + 9'-cis-Neoxanthin <=> Xanthoxin + C25-Allenic-apo-aldehyde  (chloroplast)
   Genes: H0E87_000501 or H0E87_006224

4. Xanthoxin transporter, precursor for ABA production
   Xanthoxin [chloroplast] => Xanthoxin [cytosol]
   Note: 10.1073/pnas.2502160122

Boundary reactions, chloroplast, leaves the system: C25-Allenic-apo-aldehyde.